A KEGG organism pathway
Organism: Burkholderia mallei 6 (Prokaryotes > Bacteria > Betaproteobacteria > Burkholderia) (part 10 of 10)
The steps and any description are KEGG's general ones. This genome's genes are matched to them by orthology.

Further reactions:
2-Deoxy-D-ribose 5-phosphate <=> Deoxyribose. 2-Deoxy-D-ribose 5-phosphate + ADP <=> Deoxyribose + ATP (R02750, EC 2.7.1.229). Catalysed by deoxyribokinase: rbsK (DM78_3276).
3-Oxoacyl-[acyl-carrier protein] <=> (3R)-3-Hydroxyacyl-[acyl-carrier protein]. (3R)-3-Hydroxyacyl-[acyl-carrier protein] + NADP+ <=> 3-Oxoacyl-[acyl-carrier protein] + NADPH + H+ (R02767, EC 1.1.1.100). Catalysed by 3-oxoacyl-[acyl-carrier protein] reductase: fabG, DM78_2078, DM78_2423, DM78_3287, DM78_3808.
(3R)-3-Hydroxyacyl-[acyl-carrier protein] <=> trans-2,3-Dehydroacyl-[acyl-carrier protein]. (3R)-3-Hydroxyacyl-[acyl-carrier protein] <=> trans-2,3-Dehydroacyl-[acyl-carrier protein] + H2O (R10208, EC 4.2.1.59). Catalysed by 3-hydroxyacyl-[acyl-carrier-protein] dehydratase: fabZ.
UDP-N-acetylmuramoyl-L-alanine <=> UDP-N-acetylmuramoyl-L-alanyl-D-glutamate. ATP + UDP-N-acetylmuramoyl-L-alanine + D-Glutamate <=> ADP + Orthophosphate + UDP-N-acetylmuramoyl-L-alanyl-D-glutamate (R02783, EC 6.3.2.9). Catalysed by UDP-N-acetylmuramoylalanine--D-glutamate ligase: murD (DM78_726).
UDP-N-acetylmuramoyl-L-alanyl-gamma-D-glutamyl-L-lysine <=> UDPMurNAc(oyl-L-Ala-D-gamma-Glu-L-Lys-D-Ala-D-Ala). ATP + UDP-N-acetylmuramoyl-L-alanyl-gamma-D-glutamyl-L-lysine + D-Alanyl-D-alanine <=> ADP + Orthophosphate + UDPMurNAc(oyl-L-Ala-D-gamma-Glu-L-Lys-D-Ala-D-Ala) (R04573, EC 6.3.2.10). Catalysed by UDP-N-acetylmuramoyl-tripeptide--D-alanyl-D-alanine ligase: murF.
UDPMurNAc(oyl-L-Ala-D-gamma-Glu-L-Lys-D-Ala-D-Ala) <=> MurAc(oyl-L-Ala-D-gamma-Glu-L-Lys-D-Ala-D-Ala)-diphospho-undecaprenol. UDPMurNAc(oyl-L-Ala-D-gamma-Glu-L-Lys-D-Ala-D-Ala) + di-trans,poly-cis-Undecaprenyl phosphate <=> UMP + MurAc(oyl-L-Ala-D-gamma-Glu-L-Lys-D-Ala-D-Ala)-diphospho-undecaprenol (R05629, EC 2.7.8.13). Catalysed by phospho-N-acetylmuramoyl-pentapeptide-transferase: mraY.
MurAc(oyl-L-Ala-D-gamma-Glu-L-Lys-D-Ala-D-Ala)-diphospho-undecaprenol <=> Undecaprenyl-diphospho-N-acetylmuramoyl-(N-acetylglucosamine)-L-alanyl-gamma-D-glutamyl-L-lysyl-D-alanyl-D-alanine. MurAc(oyl-L-Ala-D-gamma-Glu-L-Lys-D-Ala-D-Ala)-diphospho-undecaprenol + UDP-N-acetyl-alpha-D-glucosamine <=> Undecaprenyl-diphospho-N-acetylmuramoyl-(N-acetylglucosamine)-L-alanyl-gamma-D-glutamyl-L-lysyl-D-alanyl-D-alanine + UDP (R05662, EC 2.4.1.227). Catalysed by UDP-N-acetylglucosamine--N-acetylmuramyl-(pentapeptide) pyrophosphoryl-undecaprenol N-acetylglucosamine transferase: murG.
XTP <=> Xanthosine 5'-phosphate. XTP + H2O <=> Xanthosine 5'-phosphate + Diphosphate (R02720, EC 3.6.1.66). Catalysed by XTP/dITP diphosphohydrolase: rdgB.
D-Sorbitol <=> L-Sorbose. D-Sorbitol + FAD <=> FADH2 + L-Sorbose (R02925, EC 1.1.99.21). Catalysed by D-sorbitol/glycerol dehydrogenase (acceptor) large subunit: polS.
Pantetheine <=> Pantetheine 4'-phosphate. ATP + Pantetheine <=> ADP + Pantetheine 4'-phosphate (R02971, EC 2.7.1.33). Catalysed by type III pantothenate kinase: coaX.
UDP-N-acetylmuramoyl-L-alanine <=> UDP-N-acetylmuramate. ATP + UDP-N-acetylmuramate + L-Alanine <=> ADP + Orthophosphate + UDP-N-acetylmuramoyl-L-alanine (R03193, EC 6.3.2.8). Catalysed by UDP-N-acetylmuramate--alanine ligase: murC (DM78_723).
4-Trimethylammoniobutanal <=> 4-Trimethylammoniobutanoate. 4-Trimethylammoniobutanal + NAD+ + H2O <=> 4-Trimethylammoniobutanoate + NADH + H+ (R03283, EC 1.2.1.3). Catalysed by aldehyde dehydrogenase (NAD+): DM78_1638, DM78_2077.
2-Carboxy-2,5-dihydro-5-oxofuran-2-acetate <=> 3-Carboxy-cis,cis-muconate (R03307, EC 5.5.1.2). Catalysed by 3-carboxy-cis,cis-muconate cycloisomerase: pcaB (DM78_4525).
3-Carboxy-cis,cis-muconate <=> 3,4-Dihydroxybenzoate. 3,4-Dihydroxybenzoate + Oxygen <=> 3-Carboxy-cis,cis-muconate (R01631, EC 1.13.11.3). Catalysed by protocatechuate 3,4-dioxygenase, alpha subunit: pcaG (DM78_3695); protocatechuate 3,4-dioxygenase, beta subunit: pcaH (DM78_3696).
2-Carboxy-2,5-dihydro-5-oxofuran-2-acetate <=> 2-Oxo-2,3-dihydrofuran-5-acetate. 2-Carboxy-2,5-dihydro-5-oxofuran-2-acetate <=> 2-Oxo-2,3-dihydrofuran-5-acetate + CO2 (R03470, EC 4.1.1.44). Catalysed by 4-carboxymuconolactone decarboxylase: DM78_1699, DM78_3941, pcaC (DM78_4523), DM78_4595.
2',3'-Cyclic AMP <=> 3'-AMP. 2',3'-Cyclic AMP + H2O <=> 3'-AMP (R03537, EC 3.1.4.16). Catalysed by 2',3'-cyclic-nucleotide 2'-phosphodiesterase / 3'-nucleotidase: cpdB (DM78_2909).
3'-AMP <=> Adenosine. 3'-AMP + H2O <=> Adenosine + Orthophosphate (R01562, EC 3.1.3.6). Catalysed by 2',3'-cyclic-nucleotide 2'-phosphodiesterase / 3'-nucleotidase: cpdB; 5'/3'-nucleotidase: surE.
2',3'-Cyclic UMP <=> 3'-UMP. 2',3'-Cyclic UMP + H2O <=> 3'-UMP (R03538, EC 3.1.4.16). Catalysed by 2',3'-cyclic-nucleotide 2'-phosphodiesterase / 3'-nucleotidase: cpdB.
3'-UMP <=> Uridine. 3'-UMP + H2O <=> Uridine + Orthophosphate (R01877, EC 3.1.3.6). Catalysed by 2',3'-cyclic-nucleotide 2'-phosphodiesterase / 3'-nucleotidase: cpdB; 5'/3'-nucleotidase: surE.
Cyanate <=> Carbamate. Cyanate + H+ + HCO3- <=> CO2 + Carbamate (R03546, EC 4.2.1.104). Catalysed by cyanate lyase: cynS (DM78_640).
Carbamate <=> Carbamoyl phosphate. ATP + Carbamate <=> ADP + Carbamoyl phosphate (R01395, EC 2.7.2.2, 6.3.5.5). Catalysed by carbamate kinase: arcC; carbamoyl-phosphate synthase large subunit: carB; carbamoyl-phosphate synthase small subunit: carA.
D-Allose 6-phosphate <=> D-Allulose 6-phosphate (R09030, EC 5.3.1.6). Catalysed by ribose 5-phosphate isomerase B: rpiB.
L-Selenocysteine <=> L-Alanine + Hydrogen selenide. L-Selenocysteine + Reduced acceptor <=> Hydrogen selenide + L-Alanine + Acceptor (R03599, EC 4.4.1.16). Catalysed by cysteine desulfurase / selenocysteine lyase: DM78_1202, sufS (DM78_3650).
Hydrogen selenide <=> Selenophosphoric acid. ATP + Hydrogen selenide + H2O <=> AMP + Selenophosphoric acid + Orthophosphate (R03595, EC 2.7.9.3). Catalysed by selenide, water dikinase: selD (DM78_4057).
Selenophosphoric acid <=> L-Selenocysteinyl-tRNA(Sec). L-Seryl-tRNA(Sec) + Selenophosphoric acid <=> L-Selenocysteinyl-tRNA(Sec) + Orthophosphate (R08219, EC 2.9.1.1). Catalysed by L-seryl-tRNA(Ser) seleniumtransferase: selA (DM78_4186).
Glutaminyl-tRNA <=> L-Glutamine. ATP + L-Glutamine + tRNA(Gln) <=> AMP + Diphosphate + Glutaminyl-tRNA (R03652, EC 6.1.1.18). Catalysed by glutaminyl-tRNA synthetase: glnS (DM78_2174).
Phylloquinone <=> Phylloquinol. Phylloquinone + NADH + H+ <=> Phylloquinol + NAD+ (R03816, EC 1.6.5.2). Catalysed by NAD(P)H dehydrogenase (quinone): DM78_4812; NAD(P)H dehydrogenase (quinone): wrbA, DM78_3046.
Glutaminyl-tRNA <=> L-Glutamyl-tRNA(Gln). Glutaminyl-tRNA + L-Glutamate + Orthophosphate + ADP <=> L-Glutamyl-tRNA(Gln) + L-Glutamine + ATP + H2O (R03905, EC 6.3.5.7). Catalysed by aspartyl-tRNA(Asn)/glutamyl-tRNA(Gln) amidotransferase subunit A: DM78_1014, gatA (DM78_425); aspartyl-tRNA(Asn)/glutamyl-tRNA(Gln) amidotransferase subunit B: gatB (DM78_424); aspartyl-tRNA(Asn)/glutamyl-tRNA(Gln) amidotransferase subunit C: gatC (DM78_426).
2',3'-Cyclic CMP <=> 3'-CMP. 2',3'-Cyclic CMP + H2O <=> 3'-CMP (R03929, EC 3.1.4.16). Catalysed by 2',3'-cyclic-nucleotide 2'-phosphodiesterase / 3'-nucleotidase: cpdB.
3'-CMP <=> Cytidine. 3'-CMP + H2O <=> Cytidine + Orthophosphate (R02370, EC 3.1.3.6). Catalysed by 2',3'-cyclic-nucleotide 2'-phosphodiesterase / 3'-nucleotidase: cpdB; 5'/3'-nucleotidase: surE.
3-Hydroxyisovaleryl-CoA <=> 3-Methylcrotonyl-CoA. 3-Hydroxyisovaleryl-CoA <=> 3-Methylcrotonyl-CoA + H2O (R04137, EC 4.2.1.17). Catalysed by enoyl-CoA hydratase: DM78_3601; 3-hydroxyacyl-CoA dehydrogenase / enoyl-CoA hydratase / 3-hydroxybutyryl-CoA epimerase: DM78_14.
2-Aminoethylphosphonate <=> Phosphonoacetaldehyde. 2-Aminoethylphosphonate + Pyruvate <=> Phosphonoacetaldehyde + L-Alanine (R04152, EC 2.6.1.37). Catalysed by 2-aminoethylphosphonate-pyruvate transaminase: phnW (DM78_3998).
Globoside <=> alpha-D-Galactosyl-(1->4)-beta-D-galactosyl-(1->4)-beta-D-glucosyl-(1<->1)-ceramide. alpha-D-Galactosyl-(1->4)-beta-D-galactosyl-(1->4)-beta-D-glucosyl-(1<->1)-ceramide + N-Acetyl-D-galactosamine <=> Globoside + H2O (R04184, EC 3.2.1.52). Catalysed by hexosaminidase: chb.
(2S,3S)-3-Hydroxy-2-methylbutanoyl-CoA <=> 2-Methylacetoacetyl-CoA. (2S,3S)-3-Hydroxy-2-methylbutanoyl-CoA + NAD+ <=> 2-Methylacetoacetyl-CoA + NADH + H+ (R04203, EC 1.1.1.35). Catalysed by 3-hydroxyacyl-CoA dehydrogenase / enoyl-CoA hydratase / 3-hydroxybutyryl-CoA epimerase: DM78_14.
(2S,3S)-3-Hydroxy-2-methylbutanoyl-CoA <=> 2-Methylbut-2-enoyl-CoA. (2S,3S)-3-Hydroxy-2-methylbutanoyl-CoA <=> 2-Methylbut-2-enoyl-CoA + H2O (R04204, EC 4.2.1.17). Catalysed by enoyl-CoA hydratase: DM78_3601; 3-hydroxyacyl-CoA dehydrogenase / enoyl-CoA hydratase / 3-hydroxybutyryl-CoA epimerase: DM78_14.
2-Methylbut-2-enoyl-CoA <=> (S)-2-Methylbutanoyl-CoA. (S)-2-Methylbutanoyl-CoA + Acceptor <=> 2-Methylbut-2-enoyl-CoA + Reduced acceptor (R03172, EC 1.3.8.7). Catalysed by acyl-CoA dehydrogenase: DM78_2351, DM78_3004, DM78_4676, DM78_513.
O-1-Alk-1-enyl-2-acyl-sn-glycero-3-phosphoethanolamine <=> 1-Alkenyl-2-acylglycerol. O-1-Alk-1-enyl-2-acyl-sn-glycero-3-phosphoethanolamine + H2O <=> 1-Alkenyl-2-acylglycerol + Ethanolamine phosphate (R07381, EC 3.1.4.3). Catalysed by phospholipase C: DM78_1170, DM78_1330, DM78_3175, DM78_3682.
N-Acetyl-D-galactosaminyl-(N-acetylneuraminyl)-D-galactosyl-D-glucosylceramide <=> GM3. N-Acetyl-D-galactosaminyl-(N-acetylneuraminyl)-D-galactosyl-D-glucosylceramide + H2O <=> GM3 + N-Acetyl-D-galactosamine (R04586, EC 3.2.1.52). Catalysed by hexosaminidase: chb.
3-(3-Hydroxyphenyl)propanoic acid <=> 3-(2,3-Dihydroxyphenyl)propanoate. 3-(3-Hydroxyphenyl)propanoic acid + Oxygen + NADH + H+ <=> 3-(2,3-Dihydroxyphenyl)propanoate + H2O + NAD+ (R06786, EC 1.14.13.127). Catalysed by 3-(3-hydroxy-phenyl)propionate hydroxylase: DM78_2627.
Phenylpropanoate <=> cis-3-(Carboxy-ethyl)-3,5-cyclo-hexadiene-1,2-diol. Phenylpropanoate + Oxygen + NADH + H+ <=> cis-3-(Carboxy-ethyl)-3,5-cyclo-hexadiene-1,2-diol + NAD+ (R06782, EC 1.14.12.19). Catalysed by 3-phenylpropionate/trans-cinnamate dioxygenase ferredoxin reductase component: DM78_3327; 3-phenylpropionate/trans-cinnamate dioxygenase ferredoxin component: DM78_3315.
5-Hydroxyindoleacetaldehyde <=> 5-Hydroxyindoleacetate. 5-Hydroxyindoleacetaldehyde + NAD+ + H2O <=> 5-Hydroxyindoleacetate + H+ + NADH (R04903, EC 1.2.1.3). Catalysed by aldehyde dehydrogenase (NAD+): DM78_1638, DM78_2077.
L-Selenocystathionine <=> Selenohomocysteine. L-Selenocystathionine + H2O <=> Selenohomocysteine + Ammonia + Pyruvate (R04941, EC 4.4.1.13). Catalysed by cysteine-S-conjugate beta-lyase: metC.
Selenohomocysteine <=> L-Selenomethionine. Selenohomocysteine + 5-Methyltetrahydropteroyltri-L-glutamate <=> L-Selenomethionine + Tetrahydropteroyltri-L-glutamate (R09365, EC 2.1.1.13, 2.1.1.14). Catalysed by 5-methyltetrahydrofolate--homocysteine methyltransferase: metH, DM78_2893; 5-methyltetrahydropteroyltriglutamate--homocysteine methyltransferase: metE.
L-Selenomethionine <=> Methaneselenol. L-Selenomethionine + H2O <=> Methaneselenol + Ammonia + 2-Oxobutanoate (R04770, EC 4.4.1.11). Catalysed by methionine-gamma-lyase: DM78_3336.
L-Selenomethionine <=> Selenomethionyl-tRNA(Met). ATP + L-Selenomethionine + tRNA(Met) <=> AMP + Diphosphate + Selenomethionyl-tRNA(Met) (R04773, EC 6.1.1.10). Catalysed by methionyl-tRNA synthetase: metG (DM78_1287).
GA2 <=> Lactosylceramide. GA2 + H2O <=> Lactosylceramide + N-Acetyl-D-galactosamine (R03492, EC 3.2.1.52). Catalysed by hexosaminidase: chb.
2',3'-Cyclic GMP <=> Guanosine 3'-phosphate. 2',3'-Cyclic GMP + H2O <=> Guanosine 3'-phosphate (R05135, EC 3.1.4.16). Catalysed by 2',3'-cyclic-nucleotide 2'-phosphodiesterase / 3'-nucleotidase: cpdB.
Guanosine 3'-phosphate <=> Guanosine. Guanosine 3'-phosphate + H2O <=> Guanosine + Orthophosphate (R02148, EC 3.1.3.6). Catalysed by 2',3'-cyclic-nucleotide 2'-phosphodiesterase / 3'-nucleotidase: cpdB; 5'/3'-nucleotidase: surE.
trans-3-Chloroacrylic acid <=> trans-3-Chloroallyl aldehyde. trans-3-Chloroallyl aldehyde + H2O <=> trans-3-Chloroacrylic acid + 2 H+ (R05237, EC 1.2.1.3). Catalysed by aldehyde dehydrogenase (NAD+): DM78_1638, DM78_2077.
trans-3-Chloroallyl aldehyde <=> trans-3-Chloro-2-propene-1-ol. trans-3-Chloro-2-propene-1-ol + NAD+ <=> trans-3-Chloroallyl aldehyde + NADH + H+ (R05233, EC 1.1.1.1). Catalysed by S-(hydroxymethyl)glutathione dehydrogenase / alcohol dehydrogenase: DM78_275; alcohol dehydrogenase, propanol-preferring: DM78_4445, DM78_4472.
cis-3-Chloroacrylic acid <=> cis-3-Chloroallyl aldehyde. cis-3-Chloroallyl aldehyde + H2O <=> cis-3-Chloroacrylic acid + 2 H+ (R05238, EC 1.2.1.3). Catalysed by aldehyde dehydrogenase (NAD+): DM78_1638, DM78_2077.
cis-3-Chloroallyl aldehyde <=> cis-3-Chloro-2-propene-1-ol. cis-3-Chloro-2-propene-1-ol + NAD+ <=> cis-3-Chloroallyl aldehyde + NADH + H+ (R05234, EC 1.1.1.1). Catalysed by S-(hydroxymethyl)glutathione dehydrogenase / alcohol dehydrogenase: DM78_275; alcohol dehydrogenase, propanol-preferring: DM78_4445, DM78_4472.
Chloroacetic acid <=> Chloroacetaldehyde. Chloroacetaldehyde + NAD+ + H2O <=> Chloroacetic acid + NADH + H+ (R05286, EC 1.2.1.3). Catalysed by aldehyde dehydrogenase (NAD+): DM78_1638, DM78_2077.
Chloroacetic acid <=> Glycolate. Chloroacetic acid + H2O <=> Glycolate + Hydrochloric acid (R05287, EC 3.8.1.2). Catalysed by 2-haloacid dehalogenase: dehII (DM78_1902), dehII (DM78_4663).
cis-2-Chloro-4-carboxymethylenebut-2-en-1,4-olide <=> 2-Chloromaleylacetate. cis-2-Chloro-4-carboxymethylenebut-2-en-1,4-olide + H2O <=> 2-Chloromaleylacetate (R05511, EC 3.1.1.45). Catalysed by carboxymethylenebutenolidase: DM78_4743.
Biuret <=> Urea-1-carboxylate. Biuret + H2O <=> Urea-1-carboxylate + Ammonia (R05563, EC 3.5.1.84). Catalysed by biuret amidohydrolase: DM78_4620.
D-Arabitol <=> D-Xylulose. D-Arabitol + NAD+ <=> D-Xylulose + NADH + H+ (R05604, EC 1.1.1.11). Catalysed by D-arabinitol 4-dehydrogenase: DM78_254.
Cobalt-precorrin 3 <=> Cobalt-precorrin 4. Cobalt-precorrin 3 + S-Adenosyl-L-methionine <=> Cobalt-precorrin 4 + S-Adenosyl-L-homocysteine (R05809, EC 2.1.1.131). Catalysed by cobalt-precorrin 5A hydrolase / cobalt-factor III methyltransferase / precorrin-3B C17-methyltransferase: cobJ.
L-Allothreonine <=> Glycine. L-Allothreonine <=> Glycine + Acetaldehyde (R06171, EC 4.1.2.48). Catalysed by threonine aldolase: ltaA, ltaE.
(R,R)-Tartaric acid <=> 2-Hydroxy-3-oxosuccinate. (R,R)-Tartaric acid + NAD+ <=> 2-Hydroxy-3-oxosuccinate + NADH + H+ (R06180, EC 1.1.1.93). Catalysed by tartrate dehydrogenase/decarboxylase / D-malate dehydrogenase: DM78_4561.
2-Fluorobenzoate <=> 2-Fluorocyclohexadiene-cis,cis-1,2-diol-1-carboxylate. 2-Fluorobenzoate + NADH + H+ + Oxygen <=> 2-Fluorocyclohexadiene-cis,cis-1,2-diol-1-carboxylate + NAD+ (R08100, EC 1.14.12.10). Catalysed by benzoate/toluate 1,2-dioxygenase subunit alpha: benA; benzoate/toluate 1,2-dioxygenase subunit beta: benB; benzoate/toluate 1,2-dioxygenase reductase component: benC.
3-Fluorobenzoate <=> 5-Fluorocyclohexadiene-cis,cis-1,2-diol-1-carboxylate. 3-Fluorobenzoate + NADH + H+ + Oxygen <=> 5-Fluorocyclohexadiene-cis,cis-1,2-diol-1-carboxylate + NAD+ (R08109, EC 1.14.12.10). Catalysed by benzoate/toluate 1,2-dioxygenase subunit alpha: benA; benzoate/toluate 1,2-dioxygenase subunit beta: benB; benzoate/toluate 1,2-dioxygenase reductase component: benC.
5-Fluorocyclohexadiene-cis,cis-1,2-diol-1-carboxylate <=> 4-Fluorocatechol. 5-Fluorocyclohexadiene-cis,cis-1,2-diol-1-carboxylate + NAD+ <=> 4-Fluorocatechol + NADH + CO2 + H+ (R08112, EC 1.3.1.25). Catalysed by dihydroxycyclohexadiene carboxylate dehydrogenase: DM78_4623.
4-Fluorocatechol <=> 3-Fluoro-cis,cis-muconate. 4-Fluorocatechol + Oxygen <=> 3-Fluoro-cis,cis-muconate (R08115, EC 1.13.11.1). Catalysed by catechol 1,2-dioxygenase: catA.
3-Fluoro-cis,cis-muconate <=> 4-Fluoromuconolactone (R08116, EC 5.5.1.1). Catalysed by muconate cycloisomerase: DM78_4640.
4-Fluoromuconolactone <=> 2-Maleylacetate. 4-Fluoromuconolactone + H2O <=> 2-Maleylacetate + Hydrofluoric acid (R08121, EC 3.1.1.45). Catalysed by carboxymethylenebutenolidase: DM78_4743.
4-Fluorobenzoate <=> 4-Fluorocyclohexadiene-cis,cis-1,2-diol-1-carboxylate. 4-Fluorobenzoate + NADH + H+ + Oxygen <=> 4-Fluorocyclohexadiene-cis,cis-1,2-diol-1-carboxylate + NAD+ (R08110, EC 1.14.12.10). Catalysed by benzoate/toluate 1,2-dioxygenase subunit alpha: benA; benzoate/toluate 1,2-dioxygenase subunit beta: benB; benzoate/toluate 1,2-dioxygenase reductase component: benC.
4-Fluorocyclohexadiene-cis,cis-1,2-diol-1-carboxylate <=> 4-Fluorocatechol. 4-Fluorocyclohexadiene-cis,cis-1,2-diol-1-carboxylate + NAD+ <=> 4-Fluorocatechol + NADH + CO2 + H+ (R08113, EC 1.3.1.25). Catalysed by dihydroxycyclohexadiene carboxylate dehydrogenase: DM78_4623.
1D-chiro-Inositol <=> 1-Keto-D-chiro-inositol. 1D-chiro-Inositol + NAD+ <=> 1-Keto-D-chiro-inositol + NADH + H+ (R09951, EC 1.1.1.369). Catalysed by myo-inositol 2-dehydrogenase / D-chiro-inositol 1-dehydrogenase: DM78_2146, DM78_2147.
Linamarin <=> Acetone cyanohydrin. Linamarin + H2O <=> Acetone cyanohydrin + beta-D-Glucose (R10040, EC 3.2.1.21). Catalysed by beta-glucosidase: DM78_4180, DM78_4181.
2-Dehydro-3-deoxy-L-fuconate <=> 2,4-Diketo-3-deoxy-L-fuconate. 2-Dehydro-3-deoxy-L-fuconate + NAD+ <=> 2,4-Diketo-3-deoxy-L-fuconate + NADH + H+ (R10690, EC 1.1.1.434). Catalysed by 2-dehydro-3-deoxy-L-fuconate 4-dehydrogenase: DM78_3205.
Propan-2-ol <=> Acetone. Propan-2-ol + NAD+ <=> Acetone + NADH + H+ (R10703, EC 1.1.1.-). Catalysed by alcohol dehydrogenase: DM78_3260.
L-Allothreonine <=> L-2-Amino-3-oxobutanoic acid. L-Allothreonine + NADP+ <=> L-2-Amino-3-oxobutanoic acid + NADPH + H+ (R10851, EC 1.1.1.381). Catalysed by 3-hydroxy acid dehydrogenase / malonic semialdehyde reductase: ydfG.
(S)-2-Aminobutanoate <=> 2-Oxobutanoate. (S)-2-Aminobutanoate + 2-Oxoglutarate <=> 2-Oxobutanoate + L-Glutamate (R10991, EC 2.6.1.42). Catalysed by branched-chain amino acid aminotransferase: ilvE.
(S)-2-Aminobutanoate <=> gamma-L-Glutamyl-L-2-aminobutyrate. ATP + L-Glutamate + (S)-2-Aminobutanoate <=> ADP + Orthophosphate + gamma-L-Glutamyl-L-2-aminobutyrate (R10993, EC 6.3.2.2). Catalysed by glutamate---cysteine ligase: gshA.
gamma-L-Glutamyl-L-2-aminobutyrate <=> Ophthalmate. ATP + gamma-L-Glutamyl-L-2-aminobutyrate + Glycine <=> ADP + Orthophosphate + Ophthalmate (R10994, EC 6.3.2.3). Catalysed by glutathione synthase: gshB.
H. pylori KDO2-lipid IVA <=> Stearoyl-KDO2-lipid IVA. Octadecanoyl-[acyl-carrier protein] + H. pylori KDO2-lipid IVA <=> Stearoyl-KDO2-lipid IVA + Acyl-carrier protein (R12193, EC 2.3.1.-). Catalysed by Kdo2-lipid IVA lauroyltransferase/acyltransferase: DM78_2734.
Acyl-[acyl-carrier protein] <=> Acyl phosphate. Acyl-[acyl-carrier protein] + Orthophosphate <=> Acyl phosphate + Acyl-carrier protein (R12240, EC 2.3.1.274). Catalysed by phosphate acyltransferase: plsX (DM78_1125).
Daidzin <=> Daidzein. Daidzin + H2O <=> Daidzein + beta-D-Glucose (R13051, EC 3.2.1.21). Catalysed by beta-glucosidase: DM78_4180, DM78_4181.
beta-L-Fucopyranose <=> L-Fucono-1,5-lactone. beta-L-Fucopyranose + NADP+ <=> L-Fucono-1,5-lactone + NADPH + H+ (R13105, EC 1.1.1.435). Catalysed by L-fucose dehydrogenase: DM78_3207.
Acyl-[acyl-carrier protein] + Malonyl-[acyl-carrier protein] <=> 3-Oxoacyl-[acyl-carrier protein] + CO2 + Acyl-carrier protein (R02768, EC 2.3.1.179). Catalysed by 3-oxoacyl-[acyl-carrier-protein] synthase II: fabF.

Other genes on the map:
petA (DM78_168): ubiquinol-cytochrome c reductase, iron-sulfur subunit [K00411; EC 7.1.1.8]
DM78_169: hypothetical protein [K00412]
DM78_170: cytochrome C1 family protein [K00413]
DM78_1531: cyd operon protein YbgT [K00424; EC 7.1.1.7]
DM78_2986: cyd operon protein YbgT [K00424; EC 7.1.1.7]
DM78_2542: fatty acid desaturase family protein [K00507; EC 1.14.19.1]
DM78_4477: ATP synthase A chain family protein [K02108]
atpB (DM78_80): ATP synthase F0, A subunit [K02108]
DM78_4475: ATP synthase delta (OSCP) subunit [K02109]
atpF (DM78_82): ATP synthase F0, B subunit [K02109]
atpE (DM78_4476): ATP synthase F0, C subunit [K02110]
atpE (DM78_81): ATP synthase F0, C subunit [K02110]
atpA (DM78_4474): ATP synthase F1, alpha subunit [K02111; EC 7.1.2.2, 7.2.2.1]
atpA (DM78_84): ATP synthase F1, alpha subunit [K02111; EC 7.1.2.2, 7.2.2.1]
atpD (DM78_4481): ATP synthase F1, beta subunit [K02112; EC 7.1.2.2, 7.2.2.1]
atpD (DM78_86): ATP synthase F1, beta subunit [K02112; EC 7.1.2.2, 7.2.2.1]
atpH (DM78_83): ATP synthase F1, delta subunit [K02113]
DM78_4480: ATP synthase, Delta/Epsilon chain, beta-sandwich domain protein [K02114]
atpC (DM78_87): ATP synthase F1, epsilon subunit [K02114]
DM78_4473: ATP synthase family protein [K02115]
atpG (DM78_85): ATP synthase F1, gamma subunit [K02115]
DM78_2938: cytochrome c oxidase assembly CtaG/Cox11 family protein [K02258]
ctaD (DM78_2939): cytochrome c oxidase, subunit I [K02274; EC 7.1.1.9]
DM78_1736: cytochrome C oxidase subunit II, periplasmic domain protein [K02275; EC 7.1.1.9]
coxB (DM78_2940): cytochrome c oxidase, subunit II [K02275; EC 7.1.1.9]
DM78_2936: cytochrome c oxidase subunit III family protein [K02276; EC 7.1.1.9]
DM78_1193: cytochrome c oxidase subunit III family protein [K02299]
cyoC (DM78_4636): cytochrome o ubiquinol oxidase, subunit III [K02299]
cyoD (DM78_1192): cytochrome o ubiquinol oxidase subunit IV [K02300]
cyoD (DM78_4637): cytochrome o ubiquinol oxidase subunit IV [K02300]
rfaC (DM78_889): lipopolysaccharide heptosyltransferase I [K02841; EC 2.4.99.23]
rfaC (DM78_965): lipopolysaccharide heptosyltransferase I [K02841; EC 2.4.99.23]
rfaF (DM78_307): lipopolysaccharide heptosyltransferase II [K02843; EC 2.4.99.24]
DM78_2447: glycosyltransferase 9 family protein [K02849; EC 2.4.99.25]
DM78_3768: penicillin binding transpeptidase domain protein [K03587; EC 3.4.16.4]
DM78_3790: penicillin binding transpeptidase domain protein [K03587; EC 3.4.16.4]
DM78_730: penicillin binding transpeptidase domain protein [K03587; EC 3.4.16.4]
mtgA (DM78_665): monofunctional biosynthetic peptidoglycan transglycosylase [K03814; EC 2.4.99.28]
DM78_4741: FAD dependent oxidoreductase family protein [K03885; EC 1.6.5.9]
DM78_113: penicillin-binding , 1A family protein [K05366; EC 2.4.99.28, 3.4.16.4]
DM78_1814: penicillin-binding , 1A family protein [K05366; EC 2.4.99.28, 3.4.16.4]
DM78_4425: penicillin binding transpeptidase domain protein [K05366; EC 2.4.99.28, 3.4.16.4]
DM78_4861: penicillin-binding , 1A family protein [K05366; EC 2.4.99.28, 3.4.16.4]
pbpC (DM78_3233): penicillin-binding protein 1C [K05367; EC 2.4.99.28]
mrdA (DM78_430): penicillin-binding protein 2 [K05515; EC 3.4.16.4]
DM78_2917: D-alanyl-D-alanine carboxypeptidase family protein [K07258; EC 3.4.16.4]
DM78_3789: D-alanyl-D-alanine carboxypeptidase family protein [K07258; EC 3.4.16.4]
dacB (DM78_292): D-alanyl-D-alanine carboxypeptidase/D-alanyl-D-alanine-endopeptidase [K07259; EC 3.4.16.4, 3.4.21.-]
cyt (DM78_1256): cytochrome c-552 [K08738]
ph_c-552 (DM78_212): cytochrome c [K08738]
DM78_1446: FAD-NAD(P)-binding family protein [K10531; EC 1.14.13.195, 1.14.13.196]
DM78_1214: SCP-2 sterol transfer family protein [K24843]
DM78_2866: N-acylglucosamine 2-epimerase family protein [K29027; EC 5.3.1.7]
DM78_3208: hypothetical protein [K29028; EC 5.1.3.29]

The pathway described above: Metabolic pathways - Burkholderia mallei 6
KEGG pathway bmae01100

Modules complete in this genome:
Valine/isoleucine biosynthesis, pyruvate => valine / 2-oxobutanoate => isoleucine (M00019)
Serine biosynthesis, glycerate-3P => serine (M00020)
Shikimate pathway, phosphoenolpyruvate + erythrose-4P => chorismate (M00022)
Tryptophan biosynthesis, chorismate => tryptophan (M00023)
Phenylalanine biosynthesis, chorismate => phenylpyruvate => phenylalanine (M00024)
Tetrahydrofolate biosynthesis, GTP => THF (M00126)
Histidine biosynthesis, PRPP => histidine (M00026)
Ornithine biosynthesis, glutamate => ornithine (M00028)
De novo purine biosynthesis, PRPP + glutamine => IMP (M00048)
Adenine ribonucleotide biosynthesis, IMP => ADP,ATP (M00049)
Guanine ribonucleotide biosynthesis, IMP => GDP,GTP (M00050)
Pyrimidine ribonucleotide biosynthesis, UMP => UDP/UTP,CDP/CTP (M00052)
Deoxyribonucleotide biosynthesis, ADP/GDP/CDP/UDP => dATP/dGTP/dCTP/dUTP (M00053)
beta-Oxidation, acyl-CoA synthesis (M00086)
CMP-KDO biosynthesis, ribulose-5P => CMP-KDO (M00063)
ADP-LDmanHep biosynthesis, sedoheptulose-7P => ADP-LDmanHep (M00064)
Cytochrome bd ubiquinol oxidase (M00153)
Tyrosine degradation, tyrosine => homogentisate (M00044)
Histidine degradation, histidine => N-formiminoglutamate => glutamate (M00045)
NADH:quinone oxidoreductase, prokaryotes (M00144)
Succinate dehydrogenase, prokaryotes (M00149)
Citrate cycle, first carbon oxidation, oxaloacetate => 2-oxoglutarate (M00010)
Citrate cycle, second carbon oxidation, 2-oxoglutarate => oxaloacetate (M00011)
Glyoxylate cycle (M00012)
Glycolysis, core module involving three-carbon compounds (M00002)
Gluconeogenesis, oxaloacetate => fructose-6P (M00003)
Pentose phosphate pathway (Pentose phosphate cycle) (M00004)
PRPP biosynthesis, ribose-5P => PRPP (M00005)
Pentose phosphate pathway, oxidative phase, glucose-6P => ribulose-5P (M00006)
NAD biosynthesis, aspartate => quinolinate => NAD (M00115)
Ubiquinone biosynthesis, prokaryotes, chorismate (+ polyprenyl-PP) => ubiquinol (M00117)
Glutathione biosynthesis, glutamate => glutathione (M00118)
Pantothenate biosynthesis, valine/L-aspartate => pantothenate (M00119)
Pentose phosphate pathway, non-oxidative phase, fructose-6P => ribose-5P (M00007)
Entner-Doudoroff pathway, glucose-6P => glyceraldehyde-3P + pyruvate (M00008)
Citrate cycle (TCA cycle, Krebs cycle) (M00009)
Proline biosynthesis, glutamate => proline (M00015)
Lysine biosynthesis, succinyl-DAP pathway, aspartate => lysine (M00016)
Threonine biosynthesis, aspartate => homoserine => threonine (M00018)
Coenzyme A biosynthesis, pantothenate => CoA (M00120)
Heme biosynthesis, plants and bacteria, glutamate => heme (M00121)
Cobalamin biosynthesis, cobyrinate a,c-diamide => cobalamin (M00122)
Biotin biosynthesis, pimeloyl-ACP/CoA => biotin (M00123)
Acylglycerol degradation (M00098)
Assimilatory sulfate reduction, sulfate => H2S (M00176)
Homoprotocatechuate degradation, homoprotocatechuate => 2-oxohept-3-enedioate (M00533)
Cytochrome bc1 complex respiratory unit (M00151)
Cytochrome c oxidase, prokaryotes (M00155)
UDP-Glc biosynthesis, Glc => UDP-Glc (M00549)
Galactonate degradation, De Ley-Doudoroff pathway, galactonate => glycerate-3P (M00552)
Betaine biosynthesis, choline => betaine (M00555)
Glycine cleavage system (M00621)
Cytochrome o ubiquinol oxidase (M00417)
Assimilatory nitrate reduction, nitrate => ammonia (M00531)
Dissimilatory nitrate reduction, nitrate => ammonia (M00530)
Benzoate degradation, benzoate => catechol / methylbenzoate => methylcatechol (M00551)
Anthranilate degradation, anthranilate => catechol (M00637)
Catechol ortho-cleavage, catechol => 3-oxoadipate (M00568)
Isoleucine biosynthesis, threonine => 2-oxobutanoate => isoleucine (M00570)
F-type ATPase, prokaryotes and chloroplasts (M00157)
Phosphate acetyltransferase-acetate kinase pathway, acetyl-CoA => acetate (M00579)
Leucine biosynthesis, 2-oxoisovalerate => 2-oxoisocaproate (M00432)
Fatty acid biosynthesis, initiation (M00082)
Fatty acid biosynthesis, elongation (M00083)
CAM (Crassulacean acid metabolism), dark (M00168)
Pyruvate oxidation, pyruvate => acetyl-CoA (M00307)
beta-Oxidation (M00087)
Phosphatidylcholine (PC) biosynthesis, PE => PC (M00091)
Phosphatidylethanolamine (PE) biosynthesis, PA => PS => PE (M00093)
Arginine biosynthesis, ornithine => arginine (M00844)
dTDP-L-Rha biosynthesis, Glc-1P => dTDP-L-Rha (M00793)
Arginine succinyltransferase pathway, arginine => glutamate (M00879)
Lipoic acid biosynthesis, plants and bacteria, octanoyl-ACP => dihydrolipoyl-E2/H (M00881)
Molybdenum cofactor biosynthesis, GTP => molybdenum cofactor (M00880)
Pyrimidine deoxyribonucleotide biosynthesis, UDP => dTTP (M00938)
Betaine degradation, bacteria, betaine => pyruvate (M00975)
Hydroxyproline degradation, trans-4-hydroxy-L-proline => 2-oxoglutarate (M00948)
Proline degradation, proline => glutamate (M00970)
Guanine ribonucleotide degradation, GMP => Urate (M00959)
UDP-GlcNAc biosynthesis, prokaryotes, Fru-6P => UDP-GlcNAc (M00909)
Adenine ribonucleotide degradation, AMP => Urate (M00958)
Ubiquinone biosynthesis, O2-independent, prokaryotes, chorismate (+ polyprenyl-PP) => ubiquinol (M00989)
UDP-MurNAc biosynthesis, Fru-6P => UDP-MurNAc (M00995)
GDP-DDmanHep biosynthesis, sedoheptulose-7P => GDP-DDmanHep (M01028)
PreQ1 biosynthesis, GTP => 7-Aminomethyl-7-deazaguanine (M00988)
UDP-MurNAc biosynthesis, anhMurNAc => UDP-MurNAc (M00996)
Methylcitrate cycle (M00982)
GDP-Man biosynthesis, Fru-6P => GDP-Man (M01000)
GDP-D-Rha biosynthesis, GDP-Man => GDP-D-Rha (M01018)
GDP-6-deoxy-Tal biosynthesis, GDP-Man => GDP-6-deoxy-Tal (M01019)

Related pathways:
Glycolysis / Gluconeogenesis; Citrate cycle (TCA cycle); Pentose phosphate pathway; Pentose and glucuronate interconversions; Fructose and mannose metabolism; Galactose metabolism; Ascorbate and aldarate metabolism; Fatty acid biosynthesis; Fatty acid degradation; Mycolic acid biosynthesis; Steroid biosynthesis; Ubiquinone and other terpenoid-quinone biosynthesis; Oxidative phosphorylation; Arginine biosynthesis; Purine metabolism; Pyrimidine metabolism; Alanine, aspartate and glutamate metabolism; Glycine, serine and threonine metabolism; Monobactam biosynthesis; Cysteine and methionine metabolism; Valine, leucine and isoleucine degradation; Valine, leucine and isoleucine biosynthesis; Lysine biosynthesis; Lysine degradation; Penicillin and cephalosporin biosynthesis; Arginine and proline metabolism; Carbapenem biosynthesis; Histidine metabolism; Tyrosine metabolism; Phenylalanine metabolism; Chlorocyclohexane and chlorobenzene degradation; Benzoate degradation; Fluorobenzoate degradation; Tryptophan metabolism; Phenylalanine, tyrosine and tryptophan biosynthesis; Novobiocin biosynthesis; Phenazine biosynthesis; beta-Alanine metabolism; Taurine and hypotaurine metabolism; Phosphonate and phosphinate metabolism; Selenocompound metabolism; Cyanoamino acid metabolism; D-Amino acid metabolism; Glutathione metabolism; Starch and sucrose metabolism; Other glycan degradation; Amino sugar and nucleotide sugar metabolism; Streptomycin biosynthesis; Polyketide sugar unit biosynthesis; Acarbose and validamycin biosynthesis; Lipopolysaccharide biosynthesis; O-Antigen nucleotide sugar biosynthesis; Exopolysaccharide biosynthesis; Peptidoglycan biosynthesis; Teichoic acid biosynthesis; Glycerolipid metabolism; Inositol phosphate metabolism; Glycerophospholipid metabolism; alpha-Linolenic acid metabolism; Sphingolipid metabolism; Pyruvate metabolism; Xylene degradation; Toluene degradation; Chloroalkane and chloroalkene degradation; Naphthalene degradation; Aminobenzoate degradation; Glyoxylate and dicarboxylate metabolism; Propanoate metabolism; Styrene degradation; Butanoate metabolism; C5-Branched dibasic acid metabolism; One carbon pool by folate; Methane metabolism; Carbon fixation by Calvin cycle; Other carbon fixation pathways; Thiamine metabolism; Riboflavin metabolism; Vitamin B6 metabolism; Nicotinate and nicotinamide metabolism; Pantothenate and CoA biosynthesis; Biotin metabolism; Lipoic acid metabolism; Folate biosynthesis; Atrazine degradation; Porphyrin metabolism; Terpenoid backbone biosynthesis; Limonene degradation; Carotenoid biosynthesis; Pinene, camphor and geraniol degradation; Sesquiterpenoid and triterpenoid biosynthesis; Nitrogen metabolism; Sulfur metabolism; Caprolactam degradation; Degradation of flavonoids; Steroid degradation; Biosynthesis of various alkaloids; Biosynthesis of various other secondary metabolites; Biosynthesis of various plant secondary metabolites; Biosynthesis of unsaturated fatty acids
